EMBL GEMs Corynebacterium falsenii 355 CFAL: Carbohydrates and related molecules
Organism: Corynebacterium falsenii 355 CFAL
6 reactions and 2 genes.
The model file names no subsystems; reactions are grouped by the subsystem or pathway that their identifiers have in BiGG, VMH, KEGG or MetaCyc, so a group may be only a fragment of its pathway.

reaction | equation | compartment | EC | gene rule | PMID
ALDD3: Aldehyde dehydrogenase  propanal  NAD | H2O + Nicotinamide adenine dinucleotide + Propanal -> 2 H+ + Nicotinamide adenine dinucleotide - reduced + Propionate (n-C3:0) | cytosol | - | WP_048738690.1 | -
ALDD31_1: Aldehyde dehydrogenase  aminoacetaldehyde  NAD | H2O + Nicotinamide adenine dinucleotide + Aminoacetaldehyde -> Glycine + H+ + Nicotinamide adenine dinucleotide - reduced | cytosol | - | WP_048738690.1 | -
ALDD6: Aldehyde dehydrogenase  hexanal  NAD | H2O + Nicotinamide adenine dinucleotide + Hexanal -> 2 H+ + Hexanoate (n-C6:0) + Nicotinamide adenine dinucleotide - reduced | cytosol | 1.2.1.3, 1.2.1.36, 1.2.1.48 | WP_048738690.1 | -
ARABRr: Arabinose reductase | L-Arabinose + H+ + Nicotinamide adenine dinucleotide phosphate - reduced <-> Nicotinamide adenine dinucleotide phosphate + L Arabinitol | cytosol | 1.1.1.2, 1.1.1.21 | WP_048736481.1 | -
FORAMD | H2O + Formamide -> Formate + Ammonium | cytosol | 3.5.1.49 | - | -
PGMT_B: B phosphoglucomutase | Beta D glucose 6 phosphate <-> Beta D Glucose 1 phosphate | cytosol | 5.4.2.6 | - | -